EMBL GEMs Enterococcus mundtii QU 25 QU25: Galactose metabolism
Organism: Enterococcus mundtii QU 25 QU25
6 reactions and 3 genes.
The model file names no subsystems; reactions are grouped by the subsystem or pathway that their identifiers have in BiGG, VMH, KEGG or MetaCyc, so a group may be only a fragment of its pathway.

- H2O + Lactose-6-phosphate -> D-Glucose + D-Galactose 6-phosphate in the cytosol. 6-phospho-beta-galactosidase, encoded by WP_023519825.1.
- D-Galactose 6-phosphate <-> D-Tagatose 6-phosphate in the cytosol. Galactose-6-phosphate isomerase, no gene assigned.
- Alpha-D-Galactose 1-phosphate + H+ + UTP <-> Diphosphate + UDPgalactose in the cytosol. Galactose 1 phosphate uridylyltransferase (EC 2.7.7.64), encoded by WP_023519873.1.
- H2O + Raffinose -> D-Galactose + Sucrose in the cytosol. Raffinose galactohydrolase (EC 3.2.1.22), encoded by WP_023519787.1.
- H2O + Tryptophanyl-beta-D-glucuronide -> D-Glucuronate + H+ + L-Tryptophan in the cytosol. Beta-glucuronidase (tryptophanyl), no gene assigned.
- L-Tryptophan + UDP-D-glucuronate <-> UDP + Tryptophanyl-beta-D-glucuronide in the cytosol. Glucuronosyltransferase (tryptophanyl), no gene assigned.